Path2Models BMID000000141844: Novobiocin biosynthesis
Organism: Thermovibrio ammonificans (strain DSM 15698 / JCM 12110 / HB-1)
2 reactions and 4 genes.
The model assigns no subsystems; reactions are grouped by the KEGG pathway of their KEGG reaction, so a group may be only a fragment of its pathway. Arrows are two-way because the pipeline did not curate directions.

1. L-tyrosine:2-oxoglutarate aminotransferase, EC 2.6.1.1, 2.6.1.5, 2.6.1.57, 2.6.1.9
   2-oxoglutarate + L-tyrosine zwitterion <-> 3-(4-hydroxyphenyl)pyruvate + L-glutamate  (intracellular)
   Genes: Theam_0678 or Theam_0704
   KEGG R00734

2. Prephenate:NAD+ oxidoreductase(decarboxylating), EC 1.3.1.12, 1.3.1.43, 1.3.1.52
   prephenate + NAD(+) <-> NADH(2-) + CO(2) + 3-(4-hydroxyphenyl)pyruvate  (intracellular)
   Genes: Theam_0633 or MetaCyc_GI3X_652_MONOMER
   KEGG R01728

Genes: Theam_0678, Theam_0704, Theam_0633, MetaCyc_GI3X_652_MONOMER